One subsystem of ecModel (SysBioChalmers/EnzymeConstrained_humanModels), a genome-scale metabolic model of Homo sapiens: 42 reactions and 12 genes.

1. (arm)
   H+ + heptadecanoyl-CoA + malonyl-CoA → pmet_HMR_2259  (cytosol)
   Genes: ELOVL5 or ELOVL1 or ELOVL7 or ELOVL6 or ELOVL2

2. (No1)
   0.00010288 prot_Q9NYP7 [extracellular] + pmet_HMR_2259 [cytosol] → 3-oxononadecanoyl-CoA [cytosol] + CO2 [cytosol] + CoA [cytosol]
   Genes: ELOVL5

3. (No1)
   3-oxononadecanoyl-CoA [cytosol] + H+ [cytosol] + NADPH [cytosol] + 4.7893e-05 prot_Q53GQ0 [extracellular] → 3-hydroxynonadecanoyl-CoA [cytosol] + NADP+ [cytosol]
   Genes: HSD17B12

4. (arm)
   3-hydroxynonadecanoyl-CoA → pmet_HMR_2261  (cytosol)
   Genes: HACD3 or HIGD2A or HACD1 or HACD4 or HACD2

5. (No1)
   6.6138e-11 prot_Q9P035 [extracellular] + pmet_HMR_2261 [cytosol] → (2E)-nonadecenoyl-CoA [cytosol] + H2O [cytosol]
   Genes: HACD3

6. (No1)
   (2E)-nonadecenoyl-CoA [cytosol] + H+ [cytosol] + NADPH [cytosol] + 0.0016244 prot_Q9NZ01 [extracellular] → NADP+ [cytosol] + nonadecanoyl-CoA [cytosol]
   Genes: TECR

7. (arm)
   H+ + malonyl-CoA + nonadecanoyl-CoA → pmet_HMR_2263  (cytosol)
   Genes: ELOVL5 or ELOVL1 or ELOVL7 or ELOVL6 or ELOVL2

8. (No1)
   0.00010288 prot_Q9NYP7 [extracellular] + pmet_HMR_2263 [cytosol] → 3-oxoheneicosanoyl-CoA [cytosol] + CO2 [cytosol] + CoA [cytosol]
   Genes: ELOVL5

9. (No1)
   3-oxoheneicosanoyl-CoA [cytosol] + H+ [cytosol] + NADPH [cytosol] + 4.7893e-05 prot_Q53GQ0 [extracellular] → 3-hydroxyheneicosanoyl-CoA [cytosol] + NADP+ [cytosol]
   Genes: HSD17B12

10. (arm)
   3-hydroxyheneicosanoyl-CoA → pmet_HMR_2265  (cytosol)
   Genes: HACD3 or HIGD2A or HACD1 or HACD4 or HACD2

11. (No1)
   6.6138e-11 prot_Q9P035 [extracellular] + pmet_HMR_2265 [cytosol] → (2E)-heneicosenoyl-CoA [cytosol] + H2O [cytosol]
   Genes: HACD3

12. (No1)
   (2E)-heneicosenoyl-CoA [cytosol] + H+ [cytosol] + NADPH [cytosol] + 0.0016244 prot_Q9NZ01 [extracellular] → heneicosanoyl-CoA [cytosol] + NADP+ [cytosol]
   Genes: TECR

13. (arm)
   H+ + heneicosanoyl-CoA + malonyl-CoA → pmet_HMR_2267  (cytosol)
   Genes: ELOVL5 or ELOVL1 or ELOVL7 or ELOVL6 or ELOVL2

14. (No1)
   0.00010288 prot_Q9NYP7 [extracellular] + pmet_HMR_2267 [cytosol] → 3-oxotricosanoyl-CoA [cytosol] + CO2 [cytosol] + CoA [cytosol]
   Genes: ELOVL5

15. (No1)
   3-oxotricosanoyl-CoA [cytosol] + H+ [cytosol] + NADPH [cytosol] + 4.7893e-05 prot_Q53GQ0 [extracellular] → 3-hydroxytricosanoyl-CoA [cytosol] + NADP+ [cytosol]
   Genes: HSD17B12

16. (arm)
   3-hydroxytricosanoyl-CoA → pmet_HMR_2269  (cytosol)
   Genes: HACD3 or HIGD2A or HACD1 or HACD4 or HACD2

17. (No1)
   6.6138e-11 prot_Q9P035 [extracellular] + pmet_HMR_2269 [cytosol] → (2E)-tricosenoyl-CoA [cytosol] + H2O [cytosol]
   Genes: HACD3

18. (No1)
   (2E)-tricosenoyl-CoA [cytosol] + H+ [cytosol] + NADPH [cytosol] + 0.0016244 prot_Q9NZ01 [extracellular] → NADP+ [cytosol] + tricosanoyl-CoA [cytosol]
   Genes: TECR

19. (No2)
   6.6138e-11 prot_Q9BW72 [extracellular] + pmet_HMR_2269 [cytosol] → (2E)-tricosenoyl-CoA [cytosol] + H2O [cytosol]
   Genes: HIGD2A

20. (No3)
   6.6138e-11 prot_B0YJ81 [extracellular] + pmet_HMR_2269 [cytosol] → (2E)-tricosenoyl-CoA [cytosol] + H2O [cytosol]
   Genes: HACD1

21. (No4)
   6.6138e-11 prot_Q5VWC8 [extracellular] + pmet_HMR_2269 [cytosol] → (2E)-tricosenoyl-CoA [cytosol] + H2O [cytosol]
   Genes: HACD4

22. (No5)
   6.6138e-11 prot_Q6Y1H2 [extracellular] + pmet_HMR_2269 [cytosol] → (2E)-tricosenoyl-CoA [cytosol] + H2O [cytosol]
   Genes: HACD2

23. (No2)
   0.00010288 prot_Q9BW60 [extracellular] + pmet_HMR_2267 [cytosol] → 3-oxotricosanoyl-CoA [cytosol] + CO2 [cytosol] + CoA [cytosol]
   Genes: ELOVL1

24. (No3)
   0.00010288 prot_A1L3X0 [extracellular] + pmet_HMR_2267 [cytosol] → 3-oxotricosanoyl-CoA [cytosol] + CO2 [cytosol] + CoA [cytosol]
   Genes: ELOVL7

25. (No4)
   0.00010288 prot_Q9H5J4 [extracellular] + pmet_HMR_2267 [cytosol] → 3-oxotricosanoyl-CoA [cytosol] + CO2 [cytosol] + CoA [cytosol]
   Genes: ELOVL6

26. (No5)
   0.00010288 prot_Q9NXB9 [extracellular] + pmet_HMR_2267 [cytosol] → 3-oxotricosanoyl-CoA [cytosol] + CO2 [cytosol] + CoA [cytosol]
   Genes: ELOVL2

27. (No2)
   6.6138e-11 prot_Q9BW72 [extracellular] + pmet_HMR_2265 [cytosol] → (2E)-heneicosenoyl-CoA [cytosol] + H2O [cytosol]
   Genes: HIGD2A

28. (No3)
   6.6138e-11 prot_B0YJ81 [extracellular] + pmet_HMR_2265 [cytosol] → (2E)-heneicosenoyl-CoA [cytosol] + H2O [cytosol]
   Genes: HACD1

29. (No4)
   6.6138e-11 prot_Q5VWC8 [extracellular] + pmet_HMR_2265 [cytosol] → (2E)-heneicosenoyl-CoA [cytosol] + H2O [cytosol]
   Genes: HACD4

30. (No5)
   6.6138e-11 prot_Q6Y1H2 [extracellular] + pmet_HMR_2265 [cytosol] → (2E)-heneicosenoyl-CoA [cytosol] + H2O [cytosol]
   Genes: HACD2

31. (No2)
   0.00010288 prot_Q9BW60 [extracellular] + pmet_HMR_2263 [cytosol] → 3-oxoheneicosanoyl-CoA [cytosol] + CO2 [cytosol] + CoA [cytosol]
   Genes: ELOVL1

32. (No3)
   0.00010288 prot_A1L3X0 [extracellular] + pmet_HMR_2263 [cytosol] → 3-oxoheneicosanoyl-CoA [cytosol] + CO2 [cytosol] + CoA [cytosol]
   Genes: ELOVL7

33. (No4)
   0.00010288 prot_Q9H5J4 [extracellular] + pmet_HMR_2263 [cytosol] → 3-oxoheneicosanoyl-CoA [cytosol] + CO2 [cytosol] + CoA [cytosol]
   Genes: ELOVL6

34. (No5)
   0.00010288 prot_Q9NXB9 [extracellular] + pmet_HMR_2263 [cytosol] → 3-oxoheneicosanoyl-CoA [cytosol] + CO2 [cytosol] + CoA [cytosol]
   Genes: ELOVL2

35. (No2)
   6.6138e-11 prot_Q9BW72 [extracellular] + pmet_HMR_2261 [cytosol] → (2E)-nonadecenoyl-CoA [cytosol] + H2O [cytosol]
   Genes: HIGD2A

36. (No3)
   6.6138e-11 prot_B0YJ81 [extracellular] + pmet_HMR_2261 [cytosol] → (2E)-nonadecenoyl-CoA [cytosol] + H2O [cytosol]
   Genes: HACD1

37. (No4)
   6.6138e-11 prot_Q5VWC8 [extracellular] + pmet_HMR_2261 [cytosol] → (2E)-nonadecenoyl-CoA [cytosol] + H2O [cytosol]
   Genes: HACD4

38. (No5)
   6.6138e-11 prot_Q6Y1H2 [extracellular] + pmet_HMR_2261 [cytosol] → (2E)-nonadecenoyl-CoA [cytosol] + H2O [cytosol]
   Genes: HACD2

39. (No2)
   0.00010288 prot_Q9BW60 [extracellular] + pmet_HMR_2259 [cytosol] → 3-oxononadecanoyl-CoA [cytosol] + CO2 [cytosol] + CoA [cytosol]
   Genes: ELOVL1

40. (No3)
   0.00010288 prot_A1L3X0 [extracellular] + pmet_HMR_2259 [cytosol] → 3-oxononadecanoyl-CoA [cytosol] + CO2 [cytosol] + CoA [cytosol]
   Genes: ELOVL7

41. (No4)
   0.00010288 prot_Q9H5J4 [extracellular] + pmet_HMR_2259 [cytosol] → 3-oxononadecanoyl-CoA [cytosol] + CO2 [cytosol] + CoA [cytosol]
   Genes: ELOVL6

42. (No5)
   0.00010288 prot_Q9NXB9 [extracellular] + pmet_HMR_2259 [cytosol] → 3-oxononadecanoyl-CoA [cytosol] + CO2 [cytosol] + CoA [cytosol]
   Genes: ELOVL2

Genes: ELOVL5, ELOVL1, ELOVL7, ELOVL6, ELOVL2, HSD17B12, HACD3, HIGD2A, HACD1, HACD4, HACD2, TECR

Subsystem: Fatty acid elongation (odd-chain)